Pathway: Nitrogen cycle - Caldilinea aerophila
KEGG pathway cap01310
Organism: Caldilinea aerophila (Prokaryotes > Bacteria > Chloroflexota > Caldilinea)
The steps and any description are KEGG's general ones. This genome's genes are matched to them by orthology.
Class: Pathway map

This map is essentially the same as map00910 Nitrogen metabolism, but an emphasis here is how chemical compounds are transformed as a biogeochemical cycle and how different microorganisms are involved in specific transformation processes represented by KEGG module M numbers. They include: nitrogen fixation of converting atmospheric nitrogen to ammonia by diazotrophs, such as Rhizobium and Klebsiella, nitrification or oxidation of ammonia to nitrite and nitrate by denitrifying bacteria, such as Nitrosospira, denitrification or reduction of nitrate ultimately to molecular nitrogen by denitrifying bacteria, such as Pseudomonas, dissimilatory nitrate reduction from nitrate to ammonia by many bacteria including Enterobacteria, and annamox or anaerobic ammonium oxidation for conversion of nitrite and ammonium ion directly to molecular nitrogen by certain Planctomycetota. In the nitrogen cycle, eukaryotes are involved only in the energy-consuming assimilatory nitrate reduction. More details of organism groups responsible for each transformation step can be viewed from Taxonomy mapping.

Dissimilatory nitrate reduction, nitrate => ammonia (module M00530, partly present)
(1) Nitrate => Nitrite. Nitrite + Acceptor + H2O <=> Nitrate + Reduced acceptor (R00798, EC 1.7.99.-). Catalysed by nitrate reductase / nitrite oxidoreductase, beta subunit: narH (CLDAP_18130). Alternatively: Nitrate + Hydroquinone <=> Nitrite + Quinone + H2O (R09497, EC 1.7.5.1). Catalysed by nitrate reductase / nitrite oxidoreductase, beta subunit: narH.
(2) Nitrite => Ammonia. Ammonia + 2 H2O + 6 Ferricytochrome c <=> Nitrite + 6 Ferrocytochrome c + 6 H+ (R05712, EC 1.7.2.2). Catalysed by nitrite reductase (cytochrome c-552): nrfA (CLDAP_24970); cytochrome c nitrite reductase small subunit: nrfH (CLDAP_24960).

Further reactions
* Nitric oxide => Nitrous oxide. 2 Nitric oxide + 2 Ferrocytochrome c + 2 H+ <=> Nitrous oxide + 2 Ferricytochrome c + H2O (R00294, EC 1.7.2.5). Catalysed by nitric oxide reductase subunit C: ctaC (CLDAP_39960).
* Nitrous oxide => Nitrogen. Nitrogen + 2 Ferricytochrome c + H2O <=> Nitrous oxide + 2 Ferrocytochrome c + 2 H+ (R02804, EC 1.7.2.4). Catalysed by nitrous-oxide reductase: CLDAP_07150.
